One subsystem of KBase model GCF_001182745.1, a genome-scale metabolic model of Nocardia farcinica: 16 reactions and 36 genes.
The model file names no subsystems; reactions are grouped by the subsystem or pathway that their identifiers have in BiGG, VMH, KEGG or MetaCyc, so a group may be only a fragment of its pathway.

1. 5-Amino-2-oxopentanoate:2-oxoglutarate aminotransferase, EC 2.6.1.9
   2-Oxoglutarate + L-histidinol-phosphate ⇌ L-Glutamate + imidazole acetol-phosphate  (cytosol)
   Genes: AMO33_RS21085 and AMO33_RS19470 and AMO33_RS11070

2. N-Formyl-L-glutamate amidohydrolase, EC 3.5.1.68
   H2O + N-Formyl-L-glutamate ⇌ L-Glutamate + Formate  (cytosol)
   Genes: (AMO33_RS02515 and AMO33_RS26735 and AMO33_RS19125) or AMO33_RS09760

3. N-Formimino-L-glutamate formiminohydrolase, EC 3.5.3.8
   L-Glutamate + Formamide → H2O + N-Formimino-L-glutamate  (cytosol)
   Genes: AMO33_RS14080

4. 1-(5-phospho-D-ribosyl)-ATP:diphosphate phospho-alpha-D-ribosyl-transferase, EC 2.4.2.17
   ATP + PRPP → PPi + H+ + Phosphoribosyl-ATP  (cytosol)
   Genes: AMO33_RS04300 and AMO33_RS29570

5. Phosphoribosyl-ATP pyrophosphohydrolase, EC 3.6.1.31
   H2O + Phosphoribosyl-ATP → PPi + 2 H+ + Phosphoribosyl-AMP  (cytosol)
   Genes: AMO33_RS11030 and AMO33_RS04295

6. 1-(5-phospho-D-ribosyl)-AMP 1,6-hydrolase, EC 3.5.4.19
   H2O + Phosphoribosyl-AMP ⇌ phosphoribosylformiminoaicar-phosphate  (cytosol)
   Genes: AMO33_RS11030 and AMO33_RS04295

7. N-(5'-Phospho-D-ribosylformimino)-5-amino-1- (5''-phospho-D-ribosyl)-4-imidazolecarboxamide ketol-isomerase, EC 5.3.1.16
   H+ + phosphoribosylformiminoaicar-phosphate ⇌ phosphoribulosylformimino-AICAR-phosphate  (cytosol)
   Genes: AMO33_RS11050

8. Imidazole-glycerol-3-phosphate synthase, EC 2.4.2.-, 4.1.3.-, 4.3.2.10
   L-Glutamine + phosphoribulosylformimino-AICAR-phosphate → L-Glutamate + 2 H+ + D-erythro-imidazol-glycerol-phosphate + AICAR  (cytosol)
   Genes: AMO33_RS11040 and AMO33_RS11060

9. D-erythro-1-(Imidazol-4-yl)glycerol 3-phosphate hydro-lyase, EC 4.2.1.19
   D-erythro-imidazol-glycerol-phosphate → H2O + imidazole acetol-phosphate  (cytosol)
   Genes: AMO33_RS11065

10. L-Histidinol-phosphate phosphohydrolase, EC 3.1.3.15
   H2O + L-histidinol-phosphate → Phosphate + L-Histidinol  (cytosol)
   Genes: (AMO33_RS11045 and AMO33_RS26435) or AMO33_RS08300

11. L-Histidinol:NAD+ oxidoreductase, EC 1.1.1.23
   NAD + L-Histidinol ⇌ NADH + H+ + L-Histidinal  (cytosol)
   Genes: AMO33_RS11075

12. L-Histidinal:NAD+ oxidoreductase, EC 1.1.1.23
   H2O + NAD + L-Histidinal → NADH + 2 H+ + L-Histidine  (cytosol)
   Genes: AMO33_RS11075

13. L-histidine ammonia-lyase (urocanate-forming), EC 4.3.1.3
   L-Histidine → NH3 + Urocanate  (cytosol)
   Genes: AMO33_RS14115

14. 4,5-Dihydro-4-oxo-5-imidazolepropanoate hydro-lyase, EC 4.2.1.49
   H+ + 4-Imidazolone-5-propanoate ⇌ H2O + Urocanate  (cytosol)
   Genes: AMO33_RS14120

15. 4-imidazolone-5-propanoate amidohydrolase, EC 3.5.2.7
   H2O + H+ + 4-Imidazolone-5-propanoate → N-Formimino-L-glutamate  (cytosol)
   Genes: AMO33_RS14085

16. Imidazole acetaldehyde:NAD+ oxidoreductase, EC 1.2.1.3
   H2O + NAD + Imidazole acetaldehyde → NADH + 2 H+ + 4-Imidazoleacetate  (cytosol)
   Genes: AMO33_RS12805 and AMO33_RS25555 and AMO33_RS21300 and AMO33_RS14230 and AMO33_RS02940 and AMO33_RS05290 and AMO33_RS18730 and AMO33_RS14150 and AMO33_RS06910 and AMO33_RS25560 and AMO33_RS26325 and AMO33_RS25960 and AMO33_RS03930

Subsystem: Histidine metabolism